Plant polysaccharide degradation in Salmonella enterica subsp enterica serovar Heidelberg str 41579
Subsystem of AGORA2 Salmonella enterica subsp enterica serovar Heidelberg str 41579, a genome-scale metabolic model of Salmonella enterica subsp enterica serovar Heidelberg str 41579, version 2.01. It holds 6 reactions and 4 genes.

- Apigenin 7-O-beta-D-glucoside + UDP-apiose <-> Apigenin 7-O-[beta-D-apiosyl-(1->2)-beta-D-glucoside] + H+ + UDP in the cytosol. UDP-apiose:apigenin 7-O-beta-D-glucoside 2-O-beta-D-apiofuranosyltransferase, encoded by SEEH1579_RS26155.
- Arabinotriose + 2 H2O -> 3 L-arabinose in the periplasm. arabinotriose arabinosidase, periplasmatic, no gene assigned.
- L-arabinose + ATP <-> ADP + beta-L-Arabinose 1-phosphate in the cytosol. ATP:L-arabinose 1-phosphotransferase, encoded by WP_000143957.1 or SEEH1579_RS31585.
- H2O + Melibiose -> D-Galactose + D-glucose in the cytosol. a-galactosidase (melibiose) (EC 3.2.1.22), encoded by SEEH1579_RS43390.
- H2O + Stachyose <-> D-Galactose + Raffinose in the cytosol. a-galactosidase (stachyose) (EC 3.2.1.22), encoded by SEEH1579_RS43390.
- H2O + Raffinose -> D-Galactose + Sucrose in the cytosol. Raffinose galactohydrolase (EC 3.2.1.22), encoded by SEEH1579_RS43390.

Genes: SEEH1579_RS26155, WP_000143957.1, SEEH1579_RS31585, SEEH1579_RS43390